One subsystem of 1262777.0 (lanl/friendlyNets), a genome-scale metabolic model of Clostridium sp. CAG:167: 24 reactions and 14 genes.
The model file names no subsystems; reactions are grouped by the subsystem or pathway that their identifiers have in BiGG, VMH, KEGG or MetaCyc, so a group may be only a fragment of its pathway.

1. (3R)-3-Hydroxybutanoyl-[acyl-carrier-protein] hydro-lyase, EC 2.3.1.85, 2.3.1.86, 4.2.1.58
   (R)-3-Hydroxyoctanoyl-[acyl-carrier protein] ⇌ (2E)-Octenoyl-[acp] + H2O  (cytosol)
   Genes: CCZ90257.1

2. (3R)-3-Hydroxybutanoyl-[acyl-carrier-protein] hydro-lyase, EC 4.2.1.58
   (R)-3-Hydroxybutanoyl-[acyl-carrier protein] ⇌ But-2-enoyl-[acyl-carrier protein] + H2O  (cytosol)
   Genes: CCZ90257.1

3. (3R)-3-Hydroxypalmitoyl-[acyl-carrier-protein] hydro-lyase, EC 2.3.1.85, 2.3.1.86, 4.2.1.59
   HMA ⇌ (2E)-Tetradecenoyl-[acp] + H2O  (cytosol)
   Genes: CCZ90257.1

4. (3R)-3-Hydroxypalmitoyl-[acyl-carrier-protein]:NADP+ oxidoreductase, EC 1.1.1.100, 2.3.1.85, 2.3.1.86
   R-3-hydroxypalmitoyl-acyl-carrierprotein- + NADP ⇌ 3-oxohexadecanoyl-acp + NADPH  (cytosol)
   Genes: CCZ90255.1

5. (3R)-3-Hydroxydodecanoyl-[acyl-carrier-protein]:NADP+ oxidoreductase, EC 1.1.1.100, 2.3.1.85, 2.3.1.86
   D-3-Hydroxydodecanoyl-[acp] + NADP ⇌ NADPH + 3-oxododecanoyl-acp  (cytosol)
   Genes: CCZ90255.1

6. (3R)-3-Hydroxydecanoyl-[acyl-carrier-protein]:NADP+ oxidoreductase, EC 1.1.1.100, 2.3.1.85, 2.3.1.86
   (R)-3-Hydroxydecanoyl-[acyl-carrier protein] + NADP ⇌ 3-oxodecanoyl-acp + NADPH + H+  (cytosol)
   Genes: CCZ90255.1

7. (3R)-3-Hydroxyhexanoyl-[acyl-carrier-protein]:NADP+ oxidoreductase, EC 1.1.1.100, 2.3.1.85, 2.3.1.86
   D-3-Hydroxyhexanoyl-[acp] + NADP ⇌ NADPH + 3-Oxohexanoyl-[acp]  (cytosol)
   Genes: CCZ90255.1

8. (3R)-3-Hydroxybutanoyl-[acyl-carrier-protein] hydro-lyase, EC 2.3.1.85, 2.3.1.86, 4.2.1.58
   D-3-Hydroxyhexanoyl-[acp] ⇌ (2E)-Hexenoyl-[acp] + H2O  (cytosol)
   Genes: CCZ90257.1

9. (3R)-3-Hydroxybutanoyl-[acyl-carrier protein]:NADP+ oxidoreductase, EC 1.1.1.100, 2.3.1.85, 2.3.1.86
   NADP + (R)-3-Hydroxybutanoyl-[acyl-carrier protein] ⇌ NADPH + Acetoacetyl-ACP  (cytosol)
   Genes: CCZ90255.1

10. Palmitate:CoA ligase (AMP-forming), EC 6.2.1.3
   Palmitate + ATP + CoA → Palmitoyl-CoA + PPi + AMP + H+  (cytosol)
   Genes: CCZ90489.1 or CCZ91534.1 or CCZ91187.1

11. (3R)-3-Hydroxytetradecanoyl-[acyl-carrier-protein]:NADP+ oxidoreductase, EC 1.1.1.100, 2.3.1.85, 2.3.1.86
   NADP + HMA ⇌ NADPH + 3-oxotetradecanoyl-acp  (cytosol)
   Genes: CCZ90255.1

12. (3R)-3-Hydroxybutanoyl-[acyl-carrier-protein] hydro-lyase, EC 2.3.1.85, 2.3.1.86, 4.2.1.58
   D-3-Hydroxydodecanoyl-[acp] ⇌ (2E)-Dodecenoyl-[acp] + H2O  (cytosol)
   Genes: CCZ90257.1

13. Acetyl-CoA:carbon-dioxide ligase (ADP-forming), EC 6.4.1.2
   ATP + Acetyl-CoA + H2CO3 → ADP + Phosphate + H+ + Malonyl-CoA  (cytosol)
   Genes: CCZ90980.1 or CCZ90734.1 or CCZ90978.1 or CCZ90980.1 or CCZ90734.1

14. Malonyl-CoA:[acyl-carrier-protein] S-malonyltransferase, EC 2.3.1.39, 2.3.1.85, 2.3.1.86
   H+ + Malonyl-CoA + ACP ⇌ CoA + Malonyl-acyl-carrierprotein-  (cytosol)
   Genes: CCZ90254.1 or CCZ90253.1

15. butyryl-[acyl-carrier protein]:malonyl-[acyl-carrier-protein] C-acyltransferase (decarboxylating), EC 2.3.1.179, 2.3.1.180, 2.3.1.41
   Butyryl-ACP + Malonyl-acyl-carrierprotein- → 3-Oxohexanoyl-[acp] + CO2 + ACP  (cytosol)
   Genes: CCZ90256.1

16. acetyl-CoA:[acyl-carrier-protein] S-acetyltransferase, EC 2.3.1.179, 2.3.1.180, 2.3.1.38
   Acetyl-CoA + ACP ⇌ CoA + Acetyl-ACP  (cytosol)
   Genes: CCZ90253.1

17. Acyl-[acyl-carrier-protein]:malonyl-[acyl-carrier-protein] C-acyltransferase (decarboxylating), EC 2.3.1.179, 2.3.1.180, 2.3.1.41
   Acetyl-ACP + Malonyl-acyl-carrierprotein- → CO2 + Acetoacetyl-ACP + ACP  (cytosol)
   Genes: CCZ90256.1

18. hexanoyl-[acyl-carrier protein]:malonyl-[acyl-carrier-protein] C-acyltransferase (decarboxylating), EC 2.3.1.179, 2.3.1.180, 2.3.1.41
   Hexanoyl-ACP + H+ + Malonyl-acyl-carrierprotein- → 3-oxooctanoyl-acp + CO2 + ACP  (cytosol)
   Genes: CCZ90256.1

19. (3R)-3-Hydroxyoctanoyl-[acyl-carrier-protein]:NADP+ oxidoreductase, EC 1.1.1.100, 2.3.1.85, 2.3.1.86
   NADP + (R)-3-Hydroxyoctanoyl-[acyl-carrier protein] ⇌ NADPH + H+ + 3-oxooctanoyl-acp  (cytosol)
   Genes: CCZ90255.1

20. FabH, EC 2.3.1.180
   Acetyl-CoA + Malonyl-acyl-carrierprotein- → Acetoacetyl-ACP + CoA + CO2  (cytosol)
   Genes: CCZ89977.1 or CCZ91196.1 or CCZ91188.1

21. Decanoyl-[acyl-carrier protein]:malonyl-[acyl-carrier-protein] C-acyltransferase (decarboxylating), EC 2.3.1.179, 2.3.1.180, 2.3.1.41
   Decanoyl-ACP + Malonyl-acyl-carrierprotein- → 3-oxododecanoyl-acp + CO2 + ACP  (cytosol)
   Genes: CCZ90256.1

22. dodecanoyl-[acyl-carrier-protein]:malonyl-[acyl-carrier-protein] C-acyltransferase (decarboxylating), EC 2.3.1.179, 2.3.1.180, 2.3.1.41
   Dodecanoyl-ACP + Malonyl-acyl-carrierprotein- → 3-oxotetradecanoyl-acp + CO2 + ACP  (cytosol)
   Genes: CCZ90256.1

23. Tetradecanoyl-[acyl-carrier protein]:malonyl-[acyl-carrier-protein] C-acyltransferase (decarboxylating), EC 2.3.1.179, 2.3.1.180, 2.3.1.41
   Myristoyl-ACP + Malonyl-acyl-carrierprotein- → CO2 + 3-oxohexadecanoyl-acp + ACP  (cytosol)
   Genes: CCZ90256.1

24. Octanoyl-[acyl-carrier protein]:malonyl-[acyl-carrier-protein] C-acyltransferase (decarboxylating), EC 2.3.1.179, 2.3.1.180, 2.3.1.41
   Octanoyl-ACP + Malonyl-acyl-carrierprotein- → CO2 + 3-oxodecanoyl-acp + ACP  (cytosol)
   Genes: CCZ90256.1

Subsystem: Fatty acid biosynthesis